Organism: Rattus norvegicus
Category: Metabolic

## Summary
A triglyceride (TG, triacylglycerol, TAG, or triacylglyceride) is an ester derived from glycerol and three fatty acids. Triglycerides are the main constituents of body fat in humans and other animals, as well as vegetable fat. They are also present in the blood to enable the bidirectional transference of adipose fat and blood glucose from the liver, and are a major component of human skin oils (Wikipedia). De novo biosynthesis of triglycerides is also known as the phosphatidic acid pathway, and it is mainly associated with the liver and adipose tissue. All membrane-localized enzymes are coloured dark green in the image. First, dihydroxyacetone phosphate (or glycerone phosphate) from glycolysis is used by the cytosolic enzyme glycerol-3-phosphate dehydrogenase [NAD(+)] to synthesize sn-glycerol 3-phosphate. Second, the mitochondrial outer membrane enzyme glycerol-3-phosphate acyltransferase esterifies an acyl-group to the sn-1 position of sn-glycerol 3-phosphate to form 1-acyl-sn-glycerol 3-phosphate (lysophosphatidic acid or LPA). The next three steps are localized to the endoplasmic reticulum membrane. The enzyme 1-acyl-sn-glycerol-3-phosphate acyltransferase converts LPA into phosphatidic acid (1,2-diacyl-sn-glycerol 3-phosphate) by esterifying an acyl-group to the sn-2 position of the glycerol backbone. Next, magnesium-dependent phosphatidate phosphatase catalyzes the conversion of phosphatidic acid into diacylglycerol. Last, the enzyme diacylglycerol O-acyltransferase synthesizes triacylglycerol from diacylglycerol and a fatty acyl-CoA.

## Proteins
Glycerol-3-phosphate dehydrogenase [NAD(+)] (Gpd1l, D3ZAP9); Glycerol-3-phosphate acyltransferase 2, mitochondrial (Gpat2, D3ZI76); 1-acylglycerol-3-phosphate O-acyltransferase 1; Lipin 2; Diacylglycerol O-acyltransferase 1 (Dgat1, Q9ERM3)

## Metabolites
Arachidonyl-CoA; Coenzyme A; DG(18:4(6Z,9Z,12Z,15Z)/20:4(5Z,8Z,11Z,14Z)/0:0); Dihydroxyacetone phosphate; Eicosapentaenoyl-CoA; Glycerol 3-phosphate; Hydrogen Ion; LPA(18:4(6Z,9Z,12Z,15Z)/0:0); NAD; NADH; PA(18:4(6Z,9Z,12Z,15Z)/20:4(5Z,8Z,11Z,14Z)); Phosphate; Stearidonoyl-CoA; TG(18:4(6Z,9Z,12Z,15Z)/20:4(5Z,8Z,11Z,14Z)/20:5(5Z,8Z,11Z,14Z,17Z)); Water

## Reactions
1. NADH + Dihydroxyacetone phosphate + Hydrogen Ion => NAD + Glycerol 3-phosphate; catalysed by Glycerol-3-phosphate dehydrogenase [NAD(+)], cytoplasmic (Gpd1l)
2. Glycerol 3-phosphate + Stearidonoyl-CoA => Coenzyme A + LPA(18:4(6Z,9Z,12Z,15Z)/0:0); catalysed by Glycerol-3-phosphate acyltransferase 2, mitochondrial (Gpat2)
3. Transport: LPA(18:4(6Z,9Z,12Z,15Z)/0:0) [Mitochondrial Outer Membrane] => LPA(18:4(6Z,9Z,12Z,15Z)/0:0) [Endoplasmic Reticulum Membrane]
4. Arachidonyl-CoA + LPA(18:4(6Z,9Z,12Z,15Z)/0:0) => Coenzyme A + PA(18:4(6Z,9Z,12Z,15Z)/20:4(5Z,8Z,11Z,14Z)); catalysed by 1-acylglycerol-3-phosphate O-acyltransferase 1
5. Water + PA(18:4(6Z,9Z,12Z,15Z)/20:4(5Z,8Z,11Z,14Z)) => DG(18:4(6Z,9Z,12Z,15Z)/20:4(5Z,8Z,11Z,14Z)/0:0) + Phosphate; catalysed by Lipin 2
6. Eicosapentaenoyl-CoA + DG(18:4(6Z,9Z,12Z,15Z)/20:4(5Z,8Z,11Z,14Z)/0:0) => Coenzyme A + TG(18:4(6Z,9Z,12Z,15Z)/20:4(5Z,8Z,11Z,14Z)/20:5(5Z,8Z,11Z,14Z,17Z)); catalysed by Diacylglycerol O-acyltransferase (Dgat1)

## Linked pathways
Glycolysis via Dihydroxyacetone phosphate

Pathway: De Novo Triacylglycerol Biosynthesis TG(18:4(6Z,9Z,12Z,15Z)/20:4(5Z,8Z,11Z,14Z)/20:5(5Z,8Z,11Z,14Z,17Z)) (SMP0091380, PW092400)